Galactose metabolism in an organism or community that the file does not name
Subsystem of bin48.fa_assembly.RAST.mdl (vicru93/Community-scale-metabolic-modelling-in-AD), a genome-scale metabolic model of an organism or community that the file does not name. It holds 10 reactions and 34 genes.
The model file names no subsystems; reactions are grouped by the subsystem or pathway that their identifiers have in BiGG, VMH, KEGG or MetaCyc, so a group may be only a fragment of its pathway.

reaction | equation | compartment | EC | gene rule | PMID
rxn02316_c0: UTP:D-Tagatose 6-phosphate 1-phosphotransferase | UTP + D-Tagatose 6-phosphate => UDP + H+ + D-Tagatose 1,6-biphosphate | cytosol | 2.7.1.11 | bin48.fa_assembly.RAST.CDS.2201_mRNA and bin48.fa_assembly.RAST.CDS.1014 and bin48.fa_assembly.RAST.CDS.2201 and bin48.fa_assembly.RAST.CDS.1860_mRNA and bin48.fa_assembly.RAST.CDS.1860 and bin48.fa_assembly.RAST.CDS.1014_mRNA | -
rxn02314_c0: ATP:D-tagatose-6-phosphate 1-phosphotransferase | ATP + D-Tagatose 6-phosphate <=> ADP + H+ + D-Tagatose 1,6-biphosphate | cytosol | 2.7.1.144, 2.7.1.56, 2.7.1.11 | bin48.fa_assembly.RAST.CDS.2201_mRNA and bin48.fa_assembly.RAST.CDS.1014 and bin48.fa_assembly.RAST.CDS.2201 and bin48.fa_assembly.RAST.CDS.1860_mRNA and bin48.fa_assembly.RAST.CDS.1860 and bin48.fa_assembly.RAST.CDS.1014_mRNA | -
rxn02317_c0: ITP:D-Tagatose 6-phosphate 1-phosphotransferase | ITP + D-Tagatose 6-phosphate <=> H+ + IDP + D-Tagatose 1,6-biphosphate | cytosol | 2.7.1.11 | bin48.fa_assembly.RAST.CDS.2201_mRNA and bin48.fa_assembly.RAST.CDS.1014 and bin48.fa_assembly.RAST.CDS.2201 and bin48.fa_assembly.RAST.CDS.1860_mRNA and bin48.fa_assembly.RAST.CDS.1860 and bin48.fa_assembly.RAST.CDS.1014_mRNA | -
rxn02315_c0: CTP:D-Tagatose 6-phosphate 1-phosphotransferase | CTP + D-Tagatose 6-phosphate => H+ + CDP + D-Tagatose 1,6-biphosphate | cytosol | 2.7.1.11 | bin48.fa_assembly.RAST.CDS.2201_mRNA and bin48.fa_assembly.RAST.CDS.1014 and bin48.fa_assembly.RAST.CDS.2201 and bin48.fa_assembly.RAST.CDS.1860_mRNA and bin48.fa_assembly.RAST.CDS.1860 and bin48.fa_assembly.RAST.CDS.1014_mRNA | -
rxn00214_c0: UDPglucose 4-epimerase | UDP-glucose <=> UDP-galactose | cytosol | 5.1.3.2 | bin48.fa_assembly.RAST.CDS.1153 and bin48.fa_assembly.RAST.CDS.1146_mRNA and bin48.fa_assembly.RAST.CDS.2479_mRNA and bin48.fa_assembly.RAST.CDS.1153_mRNA and bin48.fa_assembly.RAST.CDS.2479 and bin48.fa_assembly.RAST.CDS.1823_mRNA and bin48.fa_assembly.RAST.CDS.1146 and bin48.fa_assembly.RAST.CDS.1823 | -
rxn03504_c0: N-Acetyl-D-galactosamine 6-phosphate amidohydrolase | H2O + N-Acetyl-D-galactosamine 6-phosphate <=> Acetate + D-Galactosamine 6-phosphate | cytosol | 3.5.1.25 | bin48.fa_assembly.RAST.CDS.944_mRNA and bin48.fa_assembly.RAST.CDS.944 | -
rxn15230_c0: Lactose galactohydrolase | H2O + LACT <=> Galactose + ALPHA-D-GLUCOSE | cytosol | 3.2.1.108, 3.2.1.23 | bin48.fa_assembly.RAST.CDS.1628_mRNA and bin48.fa_assembly.RAST.CDS.911_mRNA and bin48.fa_assembly.RAST.CDS.2149 and bin48.fa_assembly.RAST.CDS.1558 and bin48.fa_assembly.RAST.CDS.23_mRNA and bin48.fa_assembly.RAST.CDS.2423_mRNA and bin48.fa_assembly.RAST.CDS.1558_mRNA and bin48.fa_assembly.RAST.CDS.2423 and bin48.fa_assembly.RAST.CDS.1628 and bin48.fa_assembly.RAST.CDS.911 and bin48.fa_assembly.RAST.CDS.23 and bin48.fa_assembly.RAST.CDS.2149_mRNA | -
rxn00808_c0: ATP:D-galactose 1-phosphotransferase | ATP + Galactose => ADP + H+ + D-Galactose 1-phosphate | cytosol | 2.7.1.6 | bin48.fa_assembly.RAST.CDS.1505_mRNA and bin48.fa_assembly.RAST.CDS.1505 | -
rxn15121_c0: ATP:D-galactose 1-phosphotransferase | ATP + alpha-D-Galactose <=> ADP + H+ + D-Galactose 1-phosphate | cytosol | 2.7.1.6 | bin48.fa_assembly.RAST.CDS.1505_mRNA and bin48.fa_assembly.RAST.CDS.1505 | -
rxn40368_c0: D-galactose 1-epimerase | Galactose <=> alpha-D-Galactose | cytosol | - | bin48.fa_assembly.RAST.CDS.1550 and bin48.fa_assembly.RAST.CDS.1517 and bin48.fa_assembly.RAST.CDS.1550_mRNA and bin48.fa_assembly.RAST.CDS.1517_mRNA | -

Genes: bin48.fa_assembly.RAST.CDS.2201_mRNA, bin48.fa_assembly.RAST.CDS.1014, bin48.fa_assembly.RAST.CDS.2201, bin48.fa_assembly.RAST.CDS.1860_mRNA, bin48.fa_assembly.RAST.CDS.1860, bin48.fa_assembly.RAST.CDS.1014_mRNA, bin48.fa_assembly.RAST.CDS.1153, bin48.fa_assembly.RAST.CDS.1146_mRNA, bin48.fa_assembly.RAST.CDS.2479_mRNA, bin48.fa_assembly.RAST.CDS.1153_mRNA, bin48.fa_assembly.RAST.CDS.2479, bin48.fa_assembly.RAST.CDS.1823_mRNA, bin48.fa_assembly.RAST.CDS.1146, bin48.fa_assembly.RAST.CDS.1823, bin48.fa_assembly.RAST.CDS.944_mRNA, bin48.fa_assembly.RAST.CDS.944, bin48.fa_assembly.RAST.CDS.1505_mRNA, bin48.fa_assembly.RAST.CDS.1505, bin48.fa_assembly.RAST.CDS.1550, bin48.fa_assembly.RAST.CDS.1517, bin48.fa_assembly.RAST.CDS.1550_mRNA, bin48.fa_assembly.RAST.CDS.1517_mRNA, bin48.fa_assembly.RAST.CDS.1628_mRNA, bin48.fa_assembly.RAST.CDS.911_mRNA, bin48.fa_assembly.RAST.CDS.2149, bin48.fa_assembly.RAST.CDS.1558, bin48.fa_assembly.RAST.CDS.23_mRNA, bin48.fa_assembly.RAST.CDS.2423_mRNA, bin48.fa_assembly.RAST.CDS.1558_mRNA, bin48.fa_assembly.RAST.CDS.2423, bin48.fa_assembly.RAST.CDS.1628, bin48.fa_assembly.RAST.CDS.911, bin48.fa_assembly.RAST.CDS.23, bin48.fa_assembly.RAST.CDS.2149_mRNA